One subsystem of Path2Models BMID000000140715, a genome-scale metabolic model of Mobiluncus curtisii (strain ATCC 43063 / DSM 2711 / V125): 10 reactions and 8 genes.
The model assigns no subsystems; reactions are grouped by the KEGG pathway of their KEGG reaction, so a group may be only a fragment of its pathway. Arrows are two-way because the pipeline did not curate directions.

1. L-Isoleucine:oxygen oxidoreductase (deaminating), EC 1.4.3.2
   H2O + L-isoleucine zwitterion + dioxygen <=> NH4(+) + hydrogen peroxide + (S)-3-methyl-2-oxovalerate  (intracellular)
   Genes: HMPREF0573_RS07250

2. L-Isoleucine:2-oxoglutarate aminotransferase, EC 2.6.1.42, 2.6.1.67
   2-oxoglutarate + L-isoleucine zwitterion <=> (S)-3-methyl-2-oxovalerate + L-glutamate  (intracellular)
   Genes: HMPREF0573_RS07250 or MetaCyc_GH17_1530_MONOMER

3. R07603, EC 1.2.4.4
   2 H(+) + (S)-3-methyl-2-oxovalerate + Thiamine diphosphate <=> CO(2) + 2-Methyl-1-hydroxybutyl-TPP  (intracellular)
   Genes: lpdA

4. R07604, EC 1.2.4.4
   H(+) + [Dihydrolipoyllysine-residue (2-methylpropanoyl)transferase] S-(2-methylbutanoyl)dihydrolipoyllysine + Thiamine diphosphate <=> 2-Methyl-1-hydroxybutyl-TPP + Enzyme N6-(lipoyl)lysine  (intracellular)
   Genes: lpdA

5. enzyme N6-(dihydrolipoyl)lysine:NAD+ oxidoreductase, EC 1.8.1.4
   H(+) + NADH(2-) + Enzyme N6-(lipoyl)lysine <=> dihydrolipoylprotein + NAD(+)  (intracellular)
   Genes: lpdA or HMPREF0573_RS01905 or HMPREF0573_11605 or HMPREF0573_RS03545 or HMPREF0573_RS03550 or HMPREF0573_RS03555

6. (S)-2-methylbutanoyl-CoA:enzyme N6-(dihydrolipoyl)lysine S-(2-methylbutanoyl)transferase, EC 2.3.1.168
   dihydrolipoylprotein + 2-methylbutanoyl-CoA <=> CoA + [Dihydrolipoyllysine-residue (2-methylpropanoyl)transferase] S-(2-methylbutanoyl)dihydrolipoyllysine  (intracellular)
   Genes: lpdA

7. L-leucine:NAD+ oxidoreductase (deaminating), EC 1.4.1.9
   H(+) + NADH(2-) + NH4(+) + 4-methyl-2-oxopentanoate <=> L-leucine zwitterion + H2O + NAD(+)  (intracellular)
   Genes: HMPREF0573_RS07250

8. L-Leucine:2-oxoglutarate aminotransferase, EC 2.6.1.42, 2.6.1.6, 2.6.1.67
   4-methyl-2-oxopentanoate + L-glutamate <=> L-leucine zwitterion + 2-oxoglutarate  (intracellular)
   Genes: HMPREF0573_RS07250 or MetaCyc_GH17_1530_MONOMER

9. L-Valine:2-oxoglutarate aminotransferase, EC 2.6.1.42, 2.6.1.6
   3-methyl-2-oxobutanoate + L-glutamate <=> L-valine zwitterion + 2-oxoglutarate  (intracellular)
   Genes: HMPREF0573_RS07250 or MetaCyc_GH17_1530_MONOMER

10. L-Valine:NAD+ oxidoreductase(deaminating), EC 1.4.1.23, 1.4.1.9
   H(+) + NADH(2-) + NH4(+) + 3-methyl-2-oxobutanoate <=> L-valine zwitterion + H2O + NAD(+)  (intracellular)
   Genes: HMPREF0573_RS07250

Subsystem: Valine, leucine and isoleucine degradation